Biosynthesis of cofactors - Blattabacterium sp. DPU
KEGG pathway blad01240
Organism: Blattabacterium sp. DPU (Prokaryotes > Bacteria > Bacteroidota > Blattabacterium)
Derived from the reference map by orthology, which does not show that the pathway is active here.
Class: Pathway map

Pyrimidine ribonucleotide biosynthesis, UMP => UDP/UTP,CDP/CTP (module M00052, complete in this genome):
1) UMP <=> UDP. ATP + UMP <=> ADP + UDP (R00158, EC 2.7.4.22). Catalysed by uridylate kinase: G9C01_00905.
2) UDP <=> UTP. ATP + UDP <=> ADP + UTP (R00156, EC 2.7.4.6). Catalysed by nucleoside-diphosphate kinase: ndk (G9C01_02535).
3) UTP => CTP. ATP + UTP + Ammonia <=> ADP + Orthophosphate + CTP (R00571, EC 6.3.4.2). Catalysed by CTP synthase: G9C01_01400. Alternatively: ATP + UTP + L-Glutamine + H2O <=> ADP + Orthophosphate + CTP + L-Glutamate (R00573, EC 6.3.4.2). Catalysed by CTP synthase: G9C01_01400.
4) CTP <=> CDP. ATP + CDP <=> ADP + CTP (R00570, EC 2.7.4.6). Catalysed by nucleoside-diphosphate kinase: ndk.

Adenine ribonucleotide biosynthesis, IMP => ADP,ATP (module M00049, complete in this genome):
1) IMP => N6-(1,2-Dicarboxyethyl)-AMP. GTP + IMP + L-Aspartate <=> GDP + Orthophosphate + N6-(1,2-Dicarboxyethyl)-AMP (R01135, EC 6.3.4.4). Catalysed by adenylosuccinate synthase: G9C01_02710.
2) N6-(1,2-Dicarboxyethyl)-AMP => AMP. N6-(1,2-Dicarboxyethyl)-AMP <=> Fumarate + AMP (R01083, EC 4.3.2.2). Catalysed by adenylosuccinate lyase: G9C01_02705.
3) AMP => ADP. ATP + AMP <=> 2 ADP (R00127, EC 2.7.4.3). Catalysed by adenylate kinase: G9C01_01380.
4) ADP => ATP. ATP + NDP <=> ADP + Nucleoside triphosphate (R00331, EC 2.7.4.6). Catalysed by nucleoside-diphosphate kinase: ndk.

Lipoic acid biosynthesis, plants and bacteria, octanoyl-ACP => dihydrolipoyl-E2/H (module M00881, complete in this genome):
1) Octanoyl-[acp] => [Lipoyl-carrier protein E2]-N6-octanoyl-L-lysine. Octanoyl-[acp] + Lipoyl-carrier protein E2 <=> [Lipoyl-carrier protein E2]-N6-octanoyl-L-lysine + Acyl-carrier protein (R12427, EC 2.3.1.181). Catalysed by lipoyl(octanoyl) transferase: lipB (G9C01_02025).
2) [Lipoyl-carrier protein E2]-N6-octanoyl-L-lysine => Enzyme N6-(dihydrolipoyl)lysine. [Lipoyl-carrier protein E2]-N6-octanoyl-L-lysine + [Fe-S] cluster scaffold protein carrying a [4Fe-4S]2+ cluster + 2 S-Adenosyl-L-methionine + 2 Reduced [2Fe-2S] ferredoxin + 8 H+ <=> Enzyme N6-(dihydrolipoyl)lysine + [Fe-S] cluster scaffold protein + 2 Hydrogen sulfide + 4 Fe2+ + 2 L-Methionine + 2 5'-Deoxyadenosine + 2 Oxidized [2Fe-2S] ferredoxin (R12423, EC 2.8.1.8). Catalysed by lipoyl synthase: lipA (G9C01_02640).
3) From the substrate of step 1: Octanoyl-[acp] => [Glycine cleavage system H]-N6-octanoyl-L-lysine. Octanoyl-[acp] + Glycine cleavage system H <=> [Glycine cleavage system H]-N6-octanoyl-L-lysine + Acyl-carrier protein (R12428, EC 2.3.1.181). Catalysed by lipoyl(octanoyl) transferase: lipB.
4) [Glycine cleavage system H]-N6-octanoyl-L-lysine => Dihydrolipoylprotein. [Glycine cleavage system H]-N6-octanoyl-L-lysine + [Fe-S] cluster scaffold protein carrying a [4Fe-4S]2+ cluster + 2 S-Adenosyl-L-methionine + 2 Reduced [2Fe-2S] ferredoxin + 8 H+ <=> Dihydrolipoylprotein + [Fe-S] cluster scaffold protein + 2 Hydrogen sulfide + 4 Fe2+ + 2 L-Methionine + 2 5'-Deoxyadenosine + 2 Oxidized [2Fe-2S] ferredoxin (R12424, EC 2.8.1.8). Catalysed by lipoyl synthase: lipA.

Menaquinone biosynthesis, chorismate (+ polyprenyl-PP) => menaquinol (module M00116, partly present):
1) Chorismate <=> Isochorismate. Reaction R01717. No gene is listed for this step.
2) Isochorismate => 2-Succinyl-5-enolpyruvyl-6-hydroxy-3-cyclohexene-1-carboxylate. Isochorismate + 2-Oxoglutarate <=> 2-Succinyl-5-enolpyruvyl-6-hydroxy-3-cyclohexene-1-carboxylate + CO2 (R08165, EC 2.2.1.9). Catalysed by 2-succinyl-5-enolpyruvyl-6-hydroxy-3-cyclohexene-1-carboxylate synthase: menD (G9C01_00590).
3) 2-Succinyl-5-enolpyruvyl-6-hydroxy-3-cyclohexene-1-carboxylate => (1R,6R)-6-Hydroxy-2-succinylcyclohexa-2,4-diene-1-carboxylate. Reaction R08166. No gene is listed for this step.
4) (1R,6R)-6-Hydroxy-2-succinylcyclohexa-2,4-diene-1-carboxylate => 2-Succinylbenzoate. Reaction R04031. No gene is listed for this step.
5) 2-Succinylbenzoate => 2-Succinylbenzoyl-CoA. ATP + 2-Succinylbenzoate + CoA <=> AMP + Diphosphate + 2-Succinylbenzoyl-CoA (R04030, EC 6.2.1.26). Catalysed by o-succinylbenzoate---CoA ligase: G9C01_01660.
6) 2-Succinylbenzoyl-CoA => 1,4-Dihydroxy-2-naphthoyl-CoA. 2-Succinylbenzoyl-CoA <=> 1,4-Dihydroxy-2-naphthoyl-CoA + H2O (R07263, EC 4.1.3.36). Catalysed by naphthoate synthase: menB (G9C01_01640).
7) 1,4-Dihydroxy-2-naphthoyl-CoA => 1,4-Dihydroxy-2-naphthoate. 1,4-Dihydroxy-2-naphthoyl-CoA + H2O <=> 1,4-Dihydroxy-2-naphthoate + CoA (R07262, EC 3.1.2.28). Catalysed by 1,4-dihydroxy-2-naphthoyl-CoA hydrolase: G9C01_01260.
8) 1,4-Dihydroxy-2-naphthoate + all-trans-Polyprenyl diphosphate => Demethylmenaquinol. all-trans-Polyprenyl diphosphate + 1,4-Dihydroxy-2-naphthoate <=> Demethylmenaquinol + Diphosphate + CO2 (R10757, EC 2.5.1.74). Catalysed by 1,4-dihydroxy-2-naphthoate polyprenyltransferase: menA (G9C01_01645).
9) Demethylmenaquinol => Menaquinol. Demethylmenaquinol + S-Adenosyl-L-methionine <=> Menaquinol + S-Adenosyl-L-homocysteine (R09736, EC 2.1.1.163). Catalysed by demethylmenaquinone methyltransferase / 2-methoxy-6-polyprenyl-1,4-benzoquinol methylase: ubiE (G9C01_00855).

Pimeloyl-ACP biosynthesis, BioC-BioH pathway, malonyl-ACP => pimeloyl-ACP (module M00572, partly present):
1) Malonyl-[acyl-carrier protein] => Malonyl-[acp] methyl ester. Reaction R09543. No gene is listed for this step.
2) Malonyl-[acp] methyl ester => 3-Ketoglutaryl-[acp] methyl ester. Malonyl-[acp] methyl ester + Malonyl-[acyl-carrier protein] <=> 3-Ketoglutaryl-[acp] methyl ester + CO2 + Acyl-carrier protein (R10115, EC 2.3.1.179). Catalysed by 3-oxoacyl-[acyl-carrier-protein] synthase II: fabF (G9C01_00700).
3) 3-Ketoglutaryl-[acp] methyl ester => 3-Hydroxyglutaryl-[acp] methyl ester. 3-Ketoglutaryl-[acp] methyl ester + NADPH + H+ <=> 3-Hydroxyglutaryl-[acp] methyl ester + NADP+ (R10116, EC 1.1.1.100). Catalysed by 3-oxoacyl-[acyl-carrier protein] reductase: fabG (G9C01_00595).
4) 3-Hydroxyglutaryl-[acp] methyl ester => Enoylglutaryl-[acp] methyl ester. Reaction R10117. No gene is listed for this step.
5) Enoylglutaryl-[acp] methyl ester => Glutaryl-[acp] methyl ester. Enoylglutaryl-[acp] methyl ester + NADPH + H+ <=> Glutaryl-[acp] methyl ester + NADP+ (R10118, EC 1.3.1.10). Catalysed by enoyl-[acyl-carrier protein] reductase I: G9C01_02000.
6) Glutaryl-[acp] methyl ester => 3-Ketopimeloyl-[acp] methyl ester. Glutaryl-[acp] methyl ester + Malonyl-[acyl-carrier protein] <=> 3-Ketopimeloyl-[acp] methyl ester + CO2 + Acyl-carrier protein (R10119, EC 2.3.1.179). Catalysed by 3-oxoacyl-[acyl-carrier-protein] synthase II: fabF.
7) 3-Ketopimeloyl-[acp] methyl ester => 3-Hydroxypimeloyl-[acp] methyl ester. 3-Ketopimeloyl-[acp] methyl ester + NADPH + H+ <=> 3-Hydroxypimeloyl-[acp] methyl ester + NADP+ (R10120, EC 1.1.1.100). Catalysed by 3-oxoacyl-[acyl-carrier protein] reductase: fabG.
8) 3-Hydroxypimeloyl-[acp] methyl ester => Enoylpimeloyl-[acp] methyl ester. Reaction R10121. No gene is listed for this step.
9) Enoylpimeloyl-[acp] methyl ester => Pimeloyl-[acyl-carrier protein] methyl ester. Enoylpimeloyl-[acp] methyl ester + NADPH + H+ <=> Pimeloyl-[acyl-carrier protein] methyl ester + NADP+ (R10122, EC 1.3.1.10). Catalysed by enoyl-[acyl-carrier protein] reductase I: G9C01_02000.
10) Pimeloyl-[acyl-carrier protein] methyl ester => Pimeloyl-[acyl-carrier protein]. Reaction R09725. No gene is listed for this step.

Coenzyme A biosynthesis, pantothenate => CoA (module M00120, partly present):
1) Pantothenate => D-4'-Phosphopantothenate. ATP + Pantothenate <=> ADP + D-4'-Phosphopantothenate (R03018, EC 2.7.1.33). Catalysed by type III pantothenate kinase: G9C01_00965.
2) D-4'-Phosphopantothenate => (R)-4'-Phosphopantothenoyl-L-cysteine. Reaction R04230 or R04231. No gene is listed for this step.
3) (R)-4'-Phosphopantothenoyl-L-cysteine => Pantetheine 4'-phosphate. Reaction R03269. No gene is listed for this step.
4) Pantetheine 4'-phosphate => Dephospho-CoA. ATP + Pantetheine 4'-phosphate <=> Diphosphate + Dephospho-CoA (R03035, EC 2.7.7.3). Catalysed by pantetheine-phosphate adenylyltransferase: coaD (G9C01_01700).
5) Dephospho-CoA => CoA. ATP + Dephospho-CoA <=> ADP + CoA (R00130, EC 2.7.1.24). Catalysed by dephospho-CoA kinase: coaE (G9C01_01285).

Further reactions:
L-Glutamate => L-Glutamyl-tRNA(Glu). tRNA(Glu) + L-Glutamate + ATP <=> L-Glutamyl-tRNA(Glu) + Diphosphate + AMP (R05578, EC 6.1.1.17). Catalysed by glutamyl-tRNA synthetase: G9C01_01950.
Hydroxymethylbilane => Uroporphyrinogen III. Hydroxymethylbilane <=> Uroporphyrinogen III + H2O (R03165, EC 4.2.1.75). Catalysed by uroporphyrinogen-III synthase: G9C01_01720.
2,5-Diamino-6-(5-phospho-D-ribosylamino)pyrimidin-4(3H)-one => 5-Amino-6-(5'-phosphoribosylamino)uracil. 2,5-Diamino-6-(5-phospho-D-ribosylamino)pyrimidin-4(3H)-one + H2O <=> 5-Amino-6-(5'-phosphoribosylamino)uracil + Ammonia (R03459, EC 3.5.4.26). Catalysed by diaminohydroxyphosphoribosylaminopyrimidine deaminase / 5-amino-6-(5-phosphoribosylamino)uracil reductase: ribD (G9C01_01020).
5-Amino-6-(5'-phosphoribosylamino)uracil => 5-Amino-6-(5'-phospho-D-ribitylamino)uracil. 5-Amino-6-(5'-phospho-D-ribitylamino)uracil + NADP+ <=> 5-Amino-6-(5'-phosphoribosylamino)uracil + NADPH + H+ (R03458, EC 1.1.1.193). Catalysed by diaminohydroxyphosphoribosylaminopyrimidine deaminase / 5-amino-6-(5-phosphoribosylamino)uracil reductase: ribD.
D-Ribulose 5-phosphate => L-3,4-Dihydroxybutan-2-one 4-phosphate. D-Ribulose 5-phosphate <=> L-3,4-Dihydroxybutan-2-one 4-phosphate + Formate (R07281, EC 4.1.99.12). Catalysed by 3,4-dihydroxy 2-butanone 4-phosphate synthase: ribB (G9C01_01885).
5-Amino-6-(1-D-ribitylamino)uracil + L-3,4-Dihydroxybutan-2-one 4-phosphate => 6,7-Dimethyl-8-(D-ribityl)lumazine. 5-Amino-6-(1-D-ribitylamino)uracil + L-3,4-Dihydroxybutan-2-one 4-phosphate <=> 6,7-Dimethyl-8-(D-ribityl)lumazine + 2 H2O + Orthophosphate (R04457, EC 2.5.1.78). Catalysed by 6,7-dimethyl-8-ribityllumazine synthase: G9C01_03010.
6,7-Dimethyl-8-(D-ribityl)lumazine => Riboflavin. 2 6,7-Dimethyl-8-(D-ribityl)lumazine <=> Riboflavin + 5-Amino-6-(1-D-ribitylamino)uracil (R00066, EC 2.5.1.9). Catalysed by riboflavin synthase: G9C01_00685.
Riboflavin => FMN. ATP + Riboflavin <=> ADP + FMN (R00549, EC 2.7.1.26). Catalysed by riboflavin kinase / FMN adenylyltransferase: G9C01_00665.
FMN => FAD. ATP + FMN <=> Diphosphate + FAD (R00161, EC 2.7.7.2). Catalysed by riboflavin kinase / FMN adenylyltransferase: G9C01_00665.
2-Methoxy-6-all-trans-polyprenyl-1,4-benzoquinol => 5-Methoxy-2-methyl-3-(all-trans-polyprenyl)benzene-1,4-diol. S-Adenosyl-L-methionine + 2-Methoxy-6-all-trans-polyprenyl-1,4-benzoquinol <=> S-Adenosyl-L-homocysteine + 5-Methoxy-2-methyl-3-(all-trans-polyprenyl)benzene-1,4-diol (R09737, EC 2.1.1.201). Catalysed by demethylmenaquinone methyltransferase / 2-methoxy-6-polyprenyl-1,4-benzoquinol methylase: ubiE.
7,8-Dihydroneopterin => 6-(Hydroxymethyl)-7,8-dihydropterin. 7,8-Dihydroneopterin <=> Glycolaldehyde + 6-(Hydroxymethyl)-7,8-dihydropterin (R03504, EC 4.1.2.25). Catalysed by 7,8-dihydroneopterin aldolase/epimerase/oxygenase: folB (G9C01_01730).
6-(Hydroxymethyl)-7,8-dihydropterin => Dihydropteroate. 6-(Hydroxymethyl)-7,8-dihydropterin + 4-Aminobenzoate <=> Dihydropteroate + H2O (R03066, EC 2.5.1.15). Catalysed by dihydropteroate synthase: folP (G9C01_00815).
6-Hydroxymethyl-7,8-dihydropterin diphosphate => Dihydropteroate. 6-Hydroxymethyl-7,8-dihydropterin diphosphate + 4-Aminobenzoate <=> Diphosphate + Dihydropteroate (R03067, EC 2.5.1.15). Catalysed by dihydropteroate synthase: folP.
Dihydropteroate => Dihydrofolate. ATP + Dihydropteroate + L-Glutamate <=> ADP + Orthophosphate + Dihydrofolate (R02237, EC 6.3.2.12, 6.3.2.17). Catalysed by dihydrofolate synthase / folylpolyglutamate synthase: G9C01_01215.
Dihydrofolate <=> Tetrahydrofolate. Tetrahydrofolate + NAD+ <=> Dihydrofolate + NADH + H+ (R00936, EC 1.5.1.3). Catalysed by dihydrofolate reductase: G9C01_02515.
Dihydrofolate <=> Tetrahydrofolate. Tetrahydrofolate + NADP+ <=> Dihydrofolate + NADPH + H+ (R00939, EC 1.5.1.3). Catalysed by dihydrofolate reductase: G9C01_02515.
2-Oxo-3-hydroxy-4-phosphobutanoate <=> O-Phospho-4-hydroxy-L-threonine. O-Phospho-4-hydroxy-L-threonine + 2-Oxoglutarate <=> 2-Oxo-3-hydroxy-4-phosphobutanoate + L-Glutamate (R05085, EC 2.6.1.52). Catalysed by phosphoserine aminotransferase: serC (G9C01_02410).
3-Amino-2-oxopropyl phosphate => Pyridoxine phosphate. 3-Amino-2-oxopropyl phosphate + 1-Deoxy-D-xylulose 5-phosphate <=> Pyridoxine phosphate + Orthophosphate + 2 H2O (R05838, EC 2.6.99.2). Catalysed by pyridoxine 5-phosphate synthase: G9C01_00390.
Pyridoxine phosphate => Pyridoxal phosphate. Pyridoxine phosphate + Oxygen <=> Hydrogen peroxide + Pyridoxal phosphate (R00278, EC 1.4.3.5). Catalysed by pyridoxamine 5'-phosphate oxidase: pdxH (G9C01_00560).
Thiamine => Thiamin diphosphate. ATP + Thiamine <=> AMP + Thiamin diphosphate (R00619, EC 2.7.6.2). Catalysed by thiamine pyrophosphokinase: G9C01_00270.
L-Glutamine => Carbamoyl phosphate. 2 ATP + L-Glutamine + HCO3- + H2O <=> 2 ADP + Orthophosphate + L-Glutamate + Carbamoyl phosphate (R00575, EC 6.3.5.5). Catalysed by carbamoyl-phosphate synthase large subunit: carB (G9C01_01855); carbamoyl-phosphate synthase small subunit: carA (G9C01_01850).
(S)-Dihydroorotate => Orotate. (S)-Dihydroorotate + Fumarate <=> Orotate + Succinate (R01867, EC 1.3.98.1). Catalysed by dihydroorotate dehydrogenase (fumarate): G9C01_02840.
Orotate + 5-Phospho-alpha-D-ribose 1-diphosphate => Orotidine 5'-phosphate. Orotidine 5'-phosphate + Diphosphate <=> Orotate + 5-Phospho-alpha-D-ribose 1-diphosphate (R01870, EC 2.4.2.10). Catalysed by uridine monophosphate synthetase: pyrE (G9C01_02835).
Orotidine 5'-phosphate => UMP. Orotidine 5'-phosphate <=> UMP + CO2 (R00965, EC 4.1.1.23). Catalysed by uridine monophosphate synthetase: pyrE.
L-Valine <=> 3-Methyl-2-oxobutanoic acid. L-Valine + 2-Oxoglutarate <=> 3-Methyl-2-oxobutanoic acid + L-Glutamate (R01214, EC 2.6.1.42). Catalysed by branched-chain amino acid aminotransferase: G9C01_02545.
5,10-Methylenetetrahydrofolate <=> 5,10-Methenyltetrahydrofolate. 5,10-Methylenetetrahydrofolate + NADP+ <=> 5,10-Methenyltetrahydrofolate + NADPH (R01220, EC 1.5.1.5). Catalysed by methylenetetrahydrofolate dehydrogenase (NADP+) / methenyltetrahydrofolate cyclohydrolase: G9C01_02480.
5,10-Methenyltetrahydrofolate <=> 10-Formyltetrahydrofolate. 5,10-Methenyltetrahydrofolate + H2O <=> 10-Formyltetrahydrofolate + H+ (R01655, EC 3.5.4.9). Catalysed by methylenetetrahydrofolate dehydrogenase (NADP+) / methenyltetrahydrofolate cyclohydrolase: G9C01_02480.
GTP => 7,8-Dihydroneopterin 3'-triphosphate. GTP + H2O <=> 7,8-Dihydroneopterin 3'-triphosphate + Formate (R00424, EC 3.5.4.16). Catalysed by GTP cyclohydrolase IA: folE (G9C01_00045).
7,8-Dihydroneopterin 3'-triphosphate => 6-Pyruvoyltetrahydropterin. 7,8-Dihydroneopterin 3'-triphosphate <=> 6-Pyruvoyltetrahydropterin + Triphosphate (R04286, EC 4.2.3.12). Catalysed by 6-pyruvoyltetrahydropterin/6-carboxytetrahydropterin synthase: G9C01_01250.
NAD+ => NADP+. ATP + NAD+ <=> ADP + NADP+ (R00104, EC 2.7.1.23). Catalysed by NAD+ kinase: G9C01_00735.
Dihydrofolate <=> Folate. Dihydrofolate + NAD+ <=> Folate + NADH + H+ (R02235, EC 1.5.1.3). Catalysed by dihydrofolate reductase: G9C01_02515.
Folate => Tetrahydrofolate. Tetrahydrofolate + 2 NAD+ <=> Folate + 2 NADH + 2 H+ (R00937, EC 1.5.1.3). Catalysed by dihydrofolate reductase: G9C01_02515.
Tetrahydrofolate <=> THF-L-glutamate. ATP + Tetrahydrofolate + L-Glutamate <=> ADP + Orthophosphate + THF-L-glutamate (R00942, EC 6.3.2.17). Catalysed by dihydrofolate synthase / folylpolyglutamate synthase: G9C01_01215.
Folate => Tetrahydrofolate. Tetrahydrofolate + 2 NADP+ <=> Folate + 2 NADPH + 2 H+ (R00940, EC 1.5.1.3). Catalysed by dihydrofolate reductase: G9C01_02515.
Dihydrofolate <=> Folate. Dihydrofolate + NADP+ <=> Folate + NADPH + H+ (R02236, EC 1.5.1.3). Catalysed by dihydrofolate reductase: G9C01_02515.
Enzyme N6-(dihydrolipoyl)lysine <=> Enzyme N6-(lipoyl)lysine. Enzyme N6-(dihydrolipoyl)lysine + NAD+ <=> Enzyme N6-(lipoyl)lysine + NADH + H+ (R07618, EC 1.8.1.4). Catalysed by dihydrolipoyl dehydrogenase: lpdA (G9C01_01040), lpdA (G9C01_01375).
L-Methionine => S-Adenosyl-L-methionine. Orthophosphate + Diphosphate + S-Adenosyl-L-methionine <=> ATP + L-Methionine + H2O (R00177, EC 2.5.1.6). Catalysed by S-adenosylmethionine synthetase: G9C01_01995.
Nicotinate => Nicotinate D-ribonucleotide. Nicotinate D-ribonucleotide + Diphosphate + ADP + Orthophosphate <=> Nicotinate + 5-Phospho-alpha-D-ribose 1-diphosphate + ATP + H2O + H+ (R01724, EC 6.3.4.21). Catalysed by nicotinate phosphoribosyltransferase: pncB (G9C01_01345).
L-Cysteine => [Enzyme]-S-sulfanylcysteine. [Enzyme]-cysteine + L-Cysteine <=> [Enzyme]-S-sulfanylcysteine + L-Alanine (R07460, EC 2.8.1.7). Catalysed by cysteine desulfurase: G9C01_01055.
7,8-Dihydrobiopterin => Tetrahydrobiopterin. Tetrahydrobiopterin + NADP+ <=> 7,8-Dihydrobiopterin + NADPH + H+ (R11765, EC 1.5.1.3). Catalysed by dihydrofolate reductase: G9C01_02515.
THF-polyglutamate <=> THF-polyglutamate. ATP + THF-polyglutamate(n) + L-Glutamate <=> ADP + Orthophosphate + THF-polyglutamate(n+1) (R04241, EC 6.3.2.17). Catalysed by dihydrofolate synthase / folylpolyglutamate synthase: G9C01_01215.

Other genes on the map:
folK (G9C01_00315): (GenBank) 2-amino-4-hydroxy-6-hydroxymethyldihydropteridine diphosphokinase [K00950; EC 2.7.6.3]

Modules complete in this genome:
Adenine ribonucleotide biosynthesis, IMP => ADP,ATP (M00049)
Pyrimidine ribonucleotide biosynthesis, UMP => UDP/UTP,CDP/CTP (M00052)
Lipoic acid biosynthesis, plants and bacteria, octanoyl-ACP => dihydrolipoyl-E2/H (M00881)
